# Metabolic pathways - Nocardioides sp. WV_118_6 (part 2 of 4)
KEGG pathway nocw01100
Organism: Nocardioides sp. WV_118_6 (Prokaryotes > Bacteria > Actinomycetota > Nocardioides)
Derived from the reference map by orthology, which does not show that the pathway is active here.
Only part of this genome's gene assignments is listed here.

Proline metabolism (module M00972, complete in this genome):
4) L-Proline <=> (S)-1-Pyrroline-5-carboxylate. Reaction R01253.

Adenine ribonucleotide biosynthesis, IMP => ADP,ATP (module M00049, complete in this genome):
1) IMP <=> N6-(1,2-Dicarboxyethyl)-AMP. Reaction R01135.
2) N6-(1,2-Dicarboxyethyl)-AMP <=> AMP. N6-(1,2-Dicarboxyethyl)-AMP <=> Fumarate + AMP (R01083, EC 4.3.2.2). Catalysed by adenylosuccinate lyase: purB.
3) AMP => ADP. Reaction R00127 or R00333.
4) ADP <=> ATP. ATP + NDP <=> ADP + Nucleoside triphosphate (R00331, EC 2.7.4.6). Catalysed by nucleoside-diphosphate kinase: ndk.

dTDP-L-Rha biosynthesis, Glc-1P => dTDP-L-Rha (module M00793, complete in this genome):
1) D-Glucose 1-phosphate <=> dTDP-glucose. dTTP + D-Glucose 1-phosphate <=> Diphosphate + dTDP-glucose (R02328, EC 2.7.7.24). Catalysed by glucose-1-phosphate thymidylyltransferase: rfbA (ABFU82_23655).
2) dTDP-glucose <=> dTDP-4-oxo-6-deoxy-D-glucose. dTDP-glucose <=> dTDP-4-oxo-6-deoxy-D-glucose + H2O (R06513, EC 4.2.1.46). Catalysed by dTDP-glucose 4,6-dehydratase: rfbB (ABFU82_23650).
3) dTDP-4-oxo-6-deoxy-D-glucose <=> dTDP-4-dehydro-beta-L-rhamnose. Reaction R06514.
4) dTDP-4-dehydro-beta-L-rhamnose <=> dTDP-L-rhamnose. Reaction R02777.

GDP-Man biosynthesis, Fru-6P => GDP-Man (module M01000, complete in this genome):
1) D-Fructose 6-phosphate <=> D-Mannose 6-phosphate. D-Mannose 6-phosphate <=> D-Fructose 6-phosphate (R00772, EC 5.3.1.8). Catalysed by mannose-6-phosphate isomerase: manA (ABFU82_14940).
2) D-Mannose 6-phosphate <=> D-Mannose 1-phosphate (R01818, EC 5.4.2.8). Catalysed by phosphomannomutase: ABFU82_13395.
3) D-Mannose 1-phosphate <=> GDP-mannose. Reaction R00885.

Tetrahydrofolate biosynthesis, GTP => THF (module M00126, partly present):
1) GTP <=> Formamidopyrimidine nucleoside triphosphate. GTP + H2O <=> Formamidopyrimidine nucleoside triphosphate (R00428, EC 3.5.4.16). Catalysed by GTP cyclohydrolase IA: folE (ABFU82_23640).
2) Formamidopyrimidine nucleoside triphosphate <=> 2,5-Diaminopyrimidine nucleoside triphosphate. Formamidopyrimidine nucleoside triphosphate + H2O <=> 2,5-Diaminopyrimidine nucleoside triphosphate + Formate (R05046, EC 3.5.4.16). Catalysed by GTP cyclohydrolase IA: folE.
3) 2,5-Diaminopyrimidine nucleoside triphosphate <=> 2,5-Diamino-6-(5'-triphosphoryl-3',4'-trihydroxy-2'-oxopentyl)-amino-4-oxopyrimidine (R05048, EC 3.5.4.16). Catalysed by GTP cyclohydrolase IA: folE.
4) 2,5-Diamino-6-(5'-triphosphoryl-3',4'-trihydroxy-2'-oxopentyl)-amino-4-oxopyrimidine <=> 7,8-Dihydroneopterin 3'-triphosphate. 7,8-Dihydroneopterin 3'-triphosphate + H2O <=> 2,5-Diamino-6-(5'-triphosphoryl-3',4'-trihydroxy-2'-oxopentyl)-amino-4-oxopyrimidine (R04639, EC 3.5.4.16). Catalysed by GTP cyclohydrolase IA: folE.
5) 7,8-Dihydroneopterin 3'-triphosphate <=> Dihydroneopterin phosphate. Reaction R04638.
6) Dihydroneopterin phosphate <=> 7,8-Dihydroneopterin. Reaction R04621.
* Alternative to steps 5-6: 7,8-Dihydroneopterin 3'-triphosphate <=> 7,8-Dihydroneopterin. 7,8-Dihydroneopterin 3'-triphosphate + 3 H2O <=> 7,8-Dihydroneopterin + 3 Orthophosphate (R04620, EC 3.1.3.1). Catalysed by alkaline phosphatase: ABFU82_13760; alkaline phosphatase D: ABFU82_10470.
7) 7,8-Dihydroneopterin <=> 6-(Hydroxymethyl)-7,8-dihydropterin. 7,8-Dihydroneopterin <=> Glycolaldehyde + 6-(Hydroxymethyl)-7,8-dihydropterin (R03504, EC 4.1.2.25). Catalysed by 7,8-dihydroneopterin aldolase/epimerase/oxygenase: folB (ABFU82_23740).
8) 6-(Hydroxymethyl)-7,8-dihydropterin <=> 6-Hydroxymethyl-7,8-dihydropterin diphosphate. ATP + 6-(Hydroxymethyl)-7,8-dihydropterin <=> AMP + 6-Hydroxymethyl-7,8-dihydropterin diphosphate (R03503, EC 2.7.6.3). Catalysed by 2-amino-4-hydroxy-6-hydroxymethyldihydropteridine diphosphokinase: folK (ABFU82_23745).
9) From the product of step 7: 6-(Hydroxymethyl)-7,8-dihydropterin <=> Dihydropteroate. 6-(Hydroxymethyl)-7,8-dihydropterin + 4-Aminobenzoate <=> Dihydropteroate + H2O (R03066, EC 2.5.1.15). Catalysed by dihydropteroate synthase: folP (ABFU82_23735).
10) From the product of step 8: 6-Hydroxymethyl-7,8-dihydropterin diphosphate <=> Dihydropteroate. 6-Hydroxymethyl-7,8-dihydropterin diphosphate + 4-Aminobenzoate <=> Diphosphate + Dihydropteroate (R03067, EC 2.5.1.15). Catalysed by dihydropteroate synthase: folP.
11) Dihydropteroate <=> Dihydrofolate. Reaction R02237.
12) Dihydrofolate <=> Tetrahydrofolate. Reaction R00936 or R00939.

Pentose phosphate pathway (Pentose phosphate cycle) (module M00004, partly present):
1) beta-D-Glucose 6-phosphate <=> D-Glucono-1,5-lactone 6-phosphate. Reaction R02736 (zwf), as in step 1 of module M00006. Alternatively: Reaction R10907 (zwf), as in step 1 of module M00006.
2) D-Glucono-1,5-lactone 6-phosphate <=> 6-Phospho-D-gluconate. Reaction R02035 (pgl), as in step 2 of module M00006.
3) 6-Phospho-D-gluconate <=> D-Ribulose 5-phosphate. Reaction R01528 (gnd), as in step 3 of module M00006. Alternatively: Reaction R10221 (gnd), as in step 3 of module M00006.
4) D-Ribulose 5-phosphate <=> D-Xylulose 5-phosphate (R01529, EC 5.1.3.1). Catalysed by ribulose-phosphate 3-epimerase: rpe (ABFU82_07595).
5) From the product of step 3: D-Ribulose 5-phosphate <=> D-Ribose 5-phosphate. Reaction R01056.
6) D-Ribose 5-phosphate + D-Xylulose 5-phosphate <=> Sedoheptulose 7-phosphate + D-Glyceraldehyde 3-phosphate. Reaction R01641.
7) Sedoheptulose 7-phosphate + D-Glyceraldehyde 3-phosphate <=> D-Erythrose 4-phosphate + D-Fructose 6-phosphate (R08575, EC 2.2.1.2). Catalysed by transaldolase: tal (ABFU82_07100).
8) D-Erythrose 4-phosphate + D-Xylulose 5-phosphate <=> D-Fructose 6-phosphate + D-Glyceraldehyde 3-phosphate. Reaction R01067.
9) D-Fructose 6-phosphate <=> alpha-D-Glucose 6-phosphate. Reaction R13199 (pgi), as in step 2 of module M00001.
10) alpha-D-Glucose 6-phosphate <=> beta-D-Glucose 6-phosphate (R02739, EC 5.3.1.9). Catalysed by glucose-6-phosphate isomerase: pgi.

Citrate cycle (TCA cycle, Krebs cycle) (module M00009, partly present):
1) Acetyl-CoA + Oxaloacetate <=> Citrate. Reaction R00351 (ABFU82_26600), as in step 1 of module M00010.
2) Citrate <=> Isocitrate. Reaction R01325 (acnA), as in step 2 of module M00010. Then: Reaction R01900 (acnA), as in step 2 of module M00010. Alternatively: Reaction R01324 (acnA), as in step 2 of module M00010.
3) Isocitrate <=> 2-Oxoglutarate. Reaction R01899 then R00268 or R00267 or R00709.
4) 2-Oxoglutarate + Enzyme N6-(lipoyl)lysine => [Dihydrolipoyllysine-residue succinyltransferase] S-succinyldihydrolipoyllysine. 2-Oxoglutarate + Thiamin diphosphate <=> 3-Carboxy-1-hydroxypropyl-ThPP + CO2 (R00621, EC 1.2.4.2). Catalysed by multifunctional 2-oxoglutarate metabolism enzyme: ABFU82_03435. Then: 3-Carboxy-1-hydroxypropyl-ThPP + Enzyme N6-(lipoyl)lysine <=> [Dihydrolipoyllysine-residue succinyltransferase] S-succinyldihydrolipoyllysine + Thiamin diphosphate (R03316, EC 1.2.4.2). Catalysed by multifunctional 2-oxoglutarate metabolism enzyme: ABFU82_03435. Alternatively: 2-Oxoglutarate + Enzyme N6-(lipoyl)lysine <=> [Dihydrolipoyllysine-residue succinyltransferase] S-succinyldihydrolipoyllysine + CO2 (R01700, EC 1.2.4.2). Catalysed by multifunctional 2-oxoglutarate metabolism enzyme: ABFU82_03435.
5) [Dihydrolipoyllysine-residue succinyltransferase] S-succinyldihydrolipoyllysine => Succinyl-CoA + Enzyme N6-(dihydrolipoyl)lysine. Succinyl-CoA + Enzyme N6-(dihydrolipoyl)lysine <=> CoA + [Dihydrolipoyllysine-residue succinyltransferase] S-succinyldihydrolipoyllysine (R02570, EC 2.3.1.61). Catalysed by multifunctional 2-oxoglutarate metabolism enzyme: ABFU82_03435.
6) Enzyme N6-(dihydrolipoyl)lysine <=> Enzyme N6-(lipoyl)lysine. Enzyme N6-(dihydrolipoyl)lysine + NAD+ <=> Enzyme N6-(lipoyl)lysine + NADH + H+ (R07618, EC 1.8.1.4). Catalysed by dihydrolipoyl dehydrogenase: lpdA.
7) Succinyl-CoA <=> Succinate. ATP + Succinate + CoA <=> ADP + Orthophosphate + Succinyl-CoA (R00405, EC 6.2.1.5). Catalysed by succinyl-CoA synthetase alpha subunit: sucD (ABFU82_27065); succinyl-CoA synthetase beta subunit: sucC (ABFU82_27060).
8) Succinate <=> Fumarate. Reaction R02164.
9) Fumarate <=> (S)-Malate. Reaction R01082.
10) (S)-Malate <=> Oxaloacetate. (S)-Malate + NAD+ <=> Oxaloacetate + NADH + H+ (R00342, EC 1.1.1.37). Catalysed by malate dehydrogenase: ABFU82_00045.

Phenylacetate degradation, phenylaxetate => acetyl-CoA/succinyl-CoA (module M00878, partly present):
1) Phenylacetic acid <=> Phenylacetyl-CoA. ATP + Phenylacetic acid + CoA <=> AMP + Diphosphate + Phenylacetyl-CoA (R02539, EC 6.2.1.30). Catalysed by phenylacetate-CoA ligase: paaK (ABFU82_11890).
2) Phenylacetyl-CoA <=> 2-(1,2-Epoxy-1,2-dihydrophenyl)acetyl-CoA. Phenylacetyl-CoA + Oxygen + NADPH + H+ <=> 2-(1,2-Epoxy-1,2-dihydrophenyl)acetyl-CoA + H2O + NADP+ (R09838, EC 1.14.13.149). Catalysed by ring-1,2-phenylacetyl-CoA epoxidase subunit PaaA: paaA (ABFU82_11995); ring-1,2-phenylacetyl-CoA epoxidase subunit PaaB: paaB (ABFU82_11990); ring-1,2-phenylacetyl-CoA epoxidase subunit PaaC: paaC (ABFU82_11985); ring-1,2-phenylacetyl-CoA epoxidase subunit PaaD: paaD (ABFU82_11980); ring-1,2-phenylacetyl-CoA epoxidase subunit PaaE: paaE (ABFU82_11975).
3) 2-(1,2-Epoxy-1,2-dihydrophenyl)acetyl-CoA <=> 2-Oxepin-2(3H)-ylideneacetyl-CoA. Reaction R09837.
4) 2-Oxepin-2(3H)-ylideneacetyl-CoA <=> 3-Oxo-5,6-dehydrosuberyl-CoA semialdehyde. 2-Oxepin-2(3H)-ylideneacetyl-CoA + H2O <=> 3-Oxo-5,6-dehydrosuberyl-CoA semialdehyde (R09836, EC 3.3.2.12). Catalysed by oxepin-CoA hydrolase / 3-oxo-5,6-dehydrosuberyl-CoA semialdehyde dehydrogenase: paaZ (ABFU82_12000).
5) 3-Oxo-5,6-dehydrosuberyl-CoA semialdehyde <=> 3-Oxo-5,6-dehydrosuberyl-CoA. 3-Oxo-5,6-dehydrosuberyl-CoA semialdehyde + NADP+ + H2O <=> 3-Oxo-5,6-dehydrosuberyl-CoA + NADPH + H+ (R09820, EC 1.2.1.91). Catalysed by oxepin-CoA hydrolase / 3-oxo-5,6-dehydrosuberyl-CoA semialdehyde dehydrogenase: paaZ.
6) 3-Oxo-5,6-dehydrosuberyl-CoA <=> 5-Carboxy-2-pentenoyl-CoA. Reaction R09839.
7) 5-Carboxy-2-pentenoyl-CoA <=> (3S)-3-Hydroxyadipyl-CoA. 5-Carboxy-2-pentenoyl-CoA + H2O <=> (3S)-3-Hydroxyadipyl-CoA (R06942, EC 4.2.1.17). Catalysed by enoyl-CoA hydratase: ABFU82_10850.
8) (3S)-3-Hydroxyadipyl-CoA <=> 3-Oxoadipyl-CoA. Reaction R06941.
9) 3-Oxoadipyl-CoA <=> Succinyl-CoA. Succinyl-CoA + Acetyl-CoA <=> CoA + 3-Oxoadipyl-CoA (R00829, EC 2.3.1.16). Catalysed by acetyl-CoA acyltransferase: ABFU82_07415, ABFU82_07505.

Adenine ribonucleotide degradation, AMP => Urate (module M00958, partly present):
1) AMP <=> IMP. Reaction R00181.
2) IMP <=> Inosine. IMP + H2O <=> Inosine + Orthophosphate (R01126, EC 3.1.3.5). Catalysed by 5'/3'-nucleotidase: ABFU82_12110.
3) From the substrate of step 1: AMP <=> Adenosine. AMP + H2O <=> Adenosine + Orthophosphate (R00183, EC 3.1.3.5). Catalysed by 5'/3'-nucleotidase: ABFU82_12110.
4) Adenosine <=> Inosine. Adenosine + H2O <=> Inosine + Ammonia (R01560, EC 3.5.4.4). Catalysed by purine-nucleoside/S-methyl-5'-thioadenosine phosphorylase / adenosine deaminase: pgeF (ABFU82_04525).
5) Inosine <=> Hypoxanthine. Inosine + Orthophosphate <=> Hypoxanthine + alpha-D-Ribose 1-phosphate (R01863, EC 2.4.2.1). Catalysed by purine-nucleoside/S-methyl-5'-thioadenosine phosphorylase / adenosine deaminase: pgeF.
6) Hypoxanthine <=> Xanthine. Hypoxanthine + NAD+ + H2O <=> Xanthine + NADH + H+ (R01768, EC 1.17.1.4). Catalysed by xanthine dehydrogenase YagT iron-sulfur-binding subunit: ABFU82_17440.
7) Xanthine <=> Urate. Xanthine + NAD+ + H2O <=> Urate + NADH + H+ (R02103, EC 1.17.1.4). Catalysed by xanthine dehydrogenase YagT iron-sulfur-binding subunit: ABFU82_17440.

C5 isoprenoid biosynthesis, non-mevalonate pathway (module M00096, partly present):
1) D-Glyceraldehyde 3-phosphate + Pyruvate <=> 1-Deoxy-D-xylulose 5-phosphate. Pyruvate + D-Glyceraldehyde 3-phosphate <=> 1-Deoxy-D-xylulose 5-phosphate + CO2 (R05636, EC 2.2.1.7). Catalysed by 1-deoxy-D-xylulose-5-phosphate synthase: dxs (ABFU82_05190).
2) 1-Deoxy-D-xylulose 5-phosphate <=> 2-C-Methyl-D-erythritol 4-phosphate. 2-C-Methyl-D-erythritol 4-phosphate + NADP+ <=> 1-Deoxy-D-xylulose 5-phosphate + NADPH + H+ (R05688, EC 1.1.1.267). Catalysed by 1-deoxy-D-xylulose-5-phosphate reductoisomerase: dxr (ABFU82_03785).
3) 2-C-Methyl-D-erythritol 4-phosphate <=> 4-(Cytidine 5'-diphospho)-2-C-methyl-D-erythritol. Reaction R05633.
4) 4-(Cytidine 5'-diphospho)-2-C-methyl-D-erythritol <=> 2-Phospho-4-(cytidine 5'-diphospho)-2-C-methyl-D-erythritol. Reaction R05634.
5) 2-Phospho-4-(cytidine 5'-diphospho)-2-C-methyl-D-erythritol <=> 2-C-Methyl-D-erythritol 2,4-cyclodiphosphate. 2-Phospho-4-(cytidine 5'-diphospho)-2-C-methyl-D-erythritol <=> 2-C-Methyl-D-erythritol 2,4-cyclodiphosphate + CMP (R05637, EC 4.6.1.12). Catalysed by 2-C-methyl-D-erythritol 2,4-cyclodiphosphate synthase: ispF (ABFU82_14695).
6) 2-C-Methyl-D-erythritol 2,4-cyclodiphosphate <=> 1-Hydroxy-2-methyl-2-butenyl 4-diphosphate. 2-C-Methyl-D-erythritol 2,4-cyclodiphosphate + 2 Reduced ferredoxin <=> 1-Hydroxy-2-methyl-2-butenyl 4-diphosphate + H2O + 2 Oxidized ferredoxin (R08689, EC 1.17.7.1). Catalysed by (E)-4-hydroxy-3-methylbut-2-enyl-diphosphate synthase: ispG (ABFU82_03795). Alternatively: 1-Hydroxy-2-methyl-2-butenyl 4-diphosphate + H2O + Oxidized flavodoxin <=> 2-C-Methyl-D-erythritol 2,4-cyclodiphosphate + Reduced flavodoxin (R10859, EC 1.17.7.3). Catalysed by (E)-4-hydroxy-3-methylbut-2-enyl-diphosphate synthase: ispG.
7) 1-Hydroxy-2-methyl-2-butenyl 4-diphosphate <=> Isopentenyl diphosphate. Reaction R05884.
8) Isopentenyl diphosphate <=> Dimethylallyl diphosphate. Reaction R01123.

Siroheme biosynthesis, glutamyl-tRNA => siroheme (module M00846, partly present):
1) L-Glutamyl-tRNA(Glu) <=> (S)-4-Amino-5-oxopentanoate. Reaction R04109.
2) (S)-4-Amino-5-oxopentanoate <=> 5-Aminolevulinate. Reaction R02272.
3) 5-Aminolevulinate <=> Porphobilinogen. 2 5-Aminolevulinate <=> Porphobilinogen + 2 H2O (R00036, EC 4.2.1.24). Catalysed by porphobilinogen synthase: hemB (ABFU82_24035).
4) Porphobilinogen <=> Hydroxymethylbilane. 4 Porphobilinogen + H2O <=> Hydroxymethylbilane + 4 Ammonia (R00084, EC 2.5.1.61). Catalysed by hydroxymethylbilane synthase: hemC (ABFU82_24025).
5) Hydroxymethylbilane <=> Uroporphyrinogen III. Reaction R03165.
6) Uroporphyrinogen III <=> Precorrin 2. 2 S-Adenosyl-L-methionine + Uroporphyrinogen III <=> 2 S-Adenosyl-L-homocysteine + Precorrin 2 (R03194, EC 2.1.1.107). Catalysed by uroporphyrin-III C-methyltransferase / precorrin-2 dehydrogenase / sirohydrochlorin ferrochelatase: cobA (ABFU82_06230).
7) Precorrin 2 <=> Sirohydrochlorin. Precorrin 2 + NAD+ <=> Sirohydrochlorin + NADH + H+ (R03947, EC 1.3.1.76). Catalysed by uroporphyrin-III C-methyltransferase / precorrin-2 dehydrogenase / sirohydrochlorin ferrochelatase: cobA.
8) Sirohydrochlorin <=> Siroheme. Siroheme + 2 H+ <=> Fe2+ + Sirohydrochlorin (R02864, EC 4.99.1.4). Catalysed by uroporphyrin-III C-methyltransferase / precorrin-2 dehydrogenase / sirohydrochlorin ferrochelatase: cobA.

Ornithine-ammonia cycle (module M00978, partly present):
1) Ammonia <=> L-Glutamine. ATP + L-Glutamate + Ammonia <=> ADP + Orthophosphate + L-Glutamine (R00253, EC 6.3.1.2). Catalysed by glutamine synthetase: glnA (ABFU82_08465).
2) L-Glutamine <=> Carbamoyl phosphate. 2 ATP + L-Glutamine + HCO3- + H2O <=> 2 ADP + Orthophosphate + L-Glutamate + Carbamoyl phosphate (R00575, EC 6.3.5.5). Catalysed by carbamoyl-phosphate synthase large subunit: carB (ABFU82_07735); carbamoyl-phosphate synthase small subunit: carA (ABFU82_07740).
3) Carbamoyl phosphate <=> L-Citrulline. Reaction R01398 (argF), as in step 1 of module M00844.
4) L-Citrulline <=> N-(L-Arginino)succinate. Reaction R01954 (argG), as in step 2 of module M00844.
5) N-(L-Arginino)succinate <=> L-Arginine. Reaction R01086 (argH), as in step 3 of module M00844.
6) L-Arginine <=> CO2 + Ammonia. Reaction R13308.

Shikimate pathway, phosphoenolpyruvate + erythrose-4P => chorismate (module M00022, partly present):
1) Phosphoenolpyruvate + D-Erythrose 4-phosphate <=> 2-Dehydro-3-deoxy-D-arabino-heptonate 7-phosphate. Phosphoenolpyruvate + D-Erythrose 4-phosphate + H2O <=> 2-Dehydro-3-deoxy-D-arabino-heptonate 7-phosphate + Orthophosphate (R01826, EC 2.5.1.54). Catalysed by 3-deoxy-7-phosphoheptulonate synthase: ABFU82_04345.
2) 2-Dehydro-3-deoxy-D-arabino-heptonate 7-phosphate <=> 3-Dehydroquinate. 2-Dehydro-3-deoxy-D-arabino-heptonate 7-phosphate <=> 3-Dehydroquinate + Orthophosphate (R03083, EC 4.2.3.4). Catalysed by 3-dehydroquinate synthase: aroB (ABFU82_07795).
3) 3-Dehydroquinate <=> 3-Dehydroshikimate. Reaction R03084.
4) 3-Dehydroshikimate <=> Shikimate. Reaction R02413.
5) Shikimate <=> Shikimate 3-phosphate. Reaction R02412.
6) Shikimate 3-phosphate <=> 5-O-(1-Carboxyvinyl)-3-phosphoshikimate. Phosphoenolpyruvate + Shikimate 3-phosphate <=> Orthophosphate + 5-O-(1-Carboxyvinyl)-3-phosphoshikimate (R03460, EC 2.5.1.19). Catalysed by 3-phosphoshikimate 1-carboxyvinyltransferase: aroA (ABFU82_03135).
7) 5-O-(1-Carboxyvinyl)-3-phosphoshikimate <=> Chorismate. 5-O-(1-Carboxyvinyl)-3-phosphoshikimate <=> Chorismate + Orthophosphate (R01714, EC 4.2.3.5). Catalysed by chorismate synthase: aroC (ABFU82_07805).

Guanine ribonucleotide biosynthesis, IMP => GDP,GTP (module M00050, partly present):
1) IMP <=> Xanthosine 5'-phosphate. Reaction R01130.
2) Xanthosine 5'-phosphate <=> GMP. ATP + Xanthosine 5'-phosphate + Ammonia <=> AMP + Diphosphate + GMP (R01230, EC 6.3.5.2). Catalysed by GMP synthase (glutamine-hydrolysing): guaA (ABFU82_26875). Alternatively: ATP + Xanthosine 5'-phosphate + L-Glutamine + H2O <=> AMP + Diphosphate + GMP + L-Glutamate (R01231, EC 6.3.5.2). Catalysed by GMP synthase (glutamine-hydrolysing): guaA.
3) GMP <=> GDP. ATP + GMP <=> ADP + GDP (R00332, EC 2.7.4.8). Catalysed by guanylate kinase: gmk (ABFU82_07695).
4) GDP <=> GTP. ATP + GDP <=> ADP + GTP (R00330, EC 2.7.4.6). Catalysed by nucleoside-diphosphate kinase: ndk.

Deoxyribonucleotide biosynthesis, ADP/GDP/CDP/UDP => dATP/dGTP/dCTP/dUTP (module M00053, partly present):
1) ADP <=> dADP. Reaction R02017.
2) dADP <=> dATP. ATP + dADP <=> ADP + dATP (R01137, EC 2.7.4.6). Catalysed by nucleoside-diphosphate kinase: ndk.
3) New starting compound: GDP <=> dGDP. Reaction R02019.
4) dGDP <=> dGTP. ATP + dGDP <=> ADP + dGTP (R01857, EC 2.7.4.6). Catalysed by nucleoside-diphosphate kinase: ndk.
5) New starting compound: CDP <=> dCDP. Reaction R02024.
6) dCDP <=> dCTP. ATP + dCDP <=> ADP + dCTP (R02326, EC 2.7.4.6). Catalysed by nucleoside-diphosphate kinase: ndk.
7) New starting compound: UDP <=> dUDP. Reaction R02018.
8) dUDP <=> dUTP. Reaction R02331 (ndk), as in step 2 of module M00938.

F420 biosynthesis, archaea (module M00378, partly present):
1) 5-Amino-6-(1-D-ribitylamino)uracil <=> 5-Amino-5-(4-hydroxybenzyl)-6-(D-ribitylimino)-5,6-dihydrouracil. Reaction R12161.
2) 5-Amino-5-(4-hydroxybenzyl)-6-(D-ribitylimino)-5,6-dihydrouracil <=> 7,8-Didemethyl-8-hydroxy-5-deazariboflavin. Reaction R12162.
3) New starting compound: (2S)-2-Phospholactate <=> (2S)-Lactyl-2-diphospho-5'-guanosine. (2S)-2-Phospholactate + GTP <=> (2S)-Lactyl-2-diphospho-5'-guanosine + Diphosphate (R09397, EC 2.7.7.68). Catalysed by 2-phospho-L-lactate/phosphoenolpyruvate guanylyltransferase: cofC (ABFU82_11455).
4) (2S)-Lactyl-2-diphospho-5'-guanosine + 7,8-Didemethyl-8-hydroxy-5-deazariboflavin <=> Coenzyme F420-0. 7,8-Didemethyl-8-hydroxy-5-deazariboflavin + (2S)-Lactyl-2-diphospho-5'-guanosine <=> Coenzyme F420-0 + GMP (R09398, EC 2.7.8.28). Catalysed by LPPG:FO 2-phospho-L-lactate transferase: cofD (ABFU82_12675).
5) Coenzyme F420-0 <=> Coenzyme F420-1. Coenzyme F420-0 + GTP + L-Glutamate <=> Coenzyme F420-1 + GDP + Orthophosphate (R09399, EC 6.3.2.31). Catalysed by dehydro coenzyme F420 reductase / coenzyme F420-0:L-glutamate ligase / coenzyme F420-1:gamma-L-glutamate ligase: cofE (ABFU82_12680).
6) Coenzyme F420-1 <=> Coenzyme F420. Coenzyme F420-1 + GTP + L-Glutamate <=> Coenzyme F420 + GDP + Orthophosphate (R09400, EC 6.3.2.34). Catalysed by dehydro coenzyme F420 reductase / coenzyme F420-0:L-glutamate ligase / coenzyme F420-1:gamma-L-glutamate ligase: cofE.

Methionine degradation (module M00035, partly present):
1) L-Methionine <=> S-Adenosyl-L-methionine. Orthophosphate + Diphosphate + S-Adenosyl-L-methionine <=> ATP + L-Methionine + H2O (R00177, EC 2.5.1.6). Catalysed by S-adenosylmethionine synthetase: metK (ABFU82_07680).
2) S-Adenosyl-L-methionine <=> S-Adenosyl-L-homocysteine. S-Adenosyl-L-methionine + DNA cytosine <=> S-Adenosyl-L-homocysteine + 5-Methylcytosine in DNA (R04858, EC 2.1.1.37). Catalysed by DNA (cytosine-5)-methyltransferase 1: dcm (ABFU82_25765).
3) S-Adenosyl-L-homocysteine <=> L-Homocysteine. S-Adenosyl-L-homocysteine + H2O <=> Adenosine + L-Homocysteine (R00192, EC 3.13.2.1). Catalysed by adenosylhomocysteinase: ahcY (ABFU82_12590).
4) L-Serine + L-Homocysteine <=> L-Cystathionine. Reaction R01290.

Histidine degradation, histidine => N-formiminoglutamate => glutamate (module M00045, partly present):
1) L-Histidine <=> Urocanate. L-Histidine <=> Urocanate + Ammonia (R01168, EC 4.3.1.3). Catalysed by histidine ammonia-lyase: hutH (ABFU82_08215).
2) Urocanate <=> 4-Imidazolone-5-propanoate. 4-Imidazolone-5-propanoate <=> Urocanate + H2O (R02914, EC 4.2.1.49). Catalysed by urocanate hydratase: hutU (ABFU82_00845), hutU (ABFU82_08210).
3) 4-Imidazolone-5-propanoate <=> N-Formimino-L-glutamate. 4-Imidazolone-5-propanoate + H2O <=> N-Formimino-L-glutamate (R02288, EC 3.5.2.7). Catalysed by imidazolonepropionase: hutI (ABFU82_08195).
4) N-Formimino-L-glutamate <=> N-Formyl-L-glutamate. Reaction R02286.
5) N-Formyl-L-glutamate <=> L-Glutamate. Reaction R00525.

NAD biosynthesis, aspartate => quinolinate => NAD (module M00115, partly present):
1) L-Aspartate <=> Iminoaspartate. Reaction R00481 or R07410 or R07407.
2) Iminoaspartate <=> Quinolinate. Quinolinate + 2 H2O + Orthophosphate <=> Iminoaspartate + Glycerone phosphate (R04292, EC 2.5.1.72). Catalysed by quinolinate synthase: nadA (ABFU82_03990).
3) Quinolinate <=> Nicotinate D-ribonucleotide. Nicotinate D-ribonucleotide + Diphosphate + CO2 <=> Quinolinate + 5-Phospho-alpha-D-ribose 1-diphosphate (R03348, EC 2.4.2.19). Catalysed by nicotinate-nucleotide pyrophosphorylase (carboxylating): nadC (ABFU82_23815).
4) Nicotinate D-ribonucleotide <=> Deamino-NAD+. ATP + Nicotinate D-ribonucleotide <=> Diphosphate + Deamino-NAD+ (R03005, EC 2.7.7.18). Catalysed by nicotinate-nucleotide adenylyltransferase: nadD (ABFU82_10800).
5) Deamino-NAD+ <=> NAD+. Reaction R00189 or R00257.

Threonine biosynthesis, aspartate => homoserine => threonine (module M00018, partly present):
1) L-Aspartate <=> 4-Phospho-L-aspartate. Reaction R00480 (ABFU82_17720), as in step 1 of module M00016.
2) 4-Phospho-L-aspartate <=> L-Aspartate 4-semialdehyde. Reaction R02291.
3) L-Aspartate 4-semialdehyde <=> L-Homoserine. Reaction R01773 or R01775.
4) L-Homoserine <=> O-Phospho-L-homoserine. ATP + L-Homoserine <=> ADP + O-Phospho-L-homoserine (R01771, EC 2.7.1.39). Catalysed by homoserine kinase: thrB (ABFU82_03505).
5) O-Phospho-L-homoserine <=> L-Threonine. O-Phospho-L-homoserine + H2O <=> L-Threonine + Orthophosphate (R01466, EC 4.2.3.1). Catalysed by threonine synthase: thrC (ABFU82_03500), thrC (ABFU82_14295).

Guanine ribonucleotide degradation, GMP => Urate (module M00959, partly present):
1) GMP <=> Guanosine. GMP + H2O <=> Guanosine + Orthophosphate (R01227, EC 3.1.3.5). Catalysed by 5'/3'-nucleotidase: ABFU82_12110.
2) Guanosine <=> Guanine. Guanosine + Orthophosphate <=> Guanine + alpha-D-Ribose 1-phosphate (R02147, EC 2.4.2.1). Catalysed by purine-nucleoside/S-methyl-5'-thioadenosine phosphorylase / adenosine deaminase: pgeF.
3) Guanine <=> Xanthine. Reaction R01676.
4) Xanthine <=> Urate. Reaction R02103 (ABFU82_17440), as in step 7 of module M00958.

GABA biosynthesis, eukaryotes, putrescine => GABA (module M00135, partly present):
1) Putrescine <=> N-Acetylputrescine. Reaction R01156.
2) N-Acetylputrescine <=> N4-Acetylaminobutanal. N-Acetylputrescine + H2O + Oxygen <=> N4-Acetylaminobutanal + Ammonia + Hydrogen peroxide (R04025, EC 1.4.3.4). Catalysed by monoamine oxidase: ABFU82_02595.
3) N4-Acetylaminobutanal <=> 4-Acetamidobutanoate. N4-Acetylaminobutanal + NAD+ + H2O <=> 4-Acetamidobutanoate + NADH + H+ (R05050, EC 1.2.1.3). Catalysed by aldehyde dehydrogenase (NAD+): ABFU82_13420.
4) 4-Acetamidobutanoate <=> 4-Aminobutanoate. Reaction R01987.

Assimilatory nitrate reduction, nitrate => ammonia (module M00531, partly present):
1) Nitrate <=> Nitrite. Nitrite + Acceptor + H2O <=> Nitrate + Reduced acceptor (R00798, EC 1.7.99.-). Catalysed by assimilatory nitrate reductase catalytic subunit: ABFU82_18430.
2) Nitrite <=> Ammonia. Ammonia + 3 NAD+ + 2 H2O <=> Nitrite + 3 NADH + 3 H+ (R00787, EC 1.7.1.15). Catalysed by nitrite reductase (NADH) large subunit: nirB (ABFU82_18405); nitrite reductase (NADH) small subunit: nirD (ABFU82_14705).

Catechol ortho-cleavage, catechol => 3-oxoadipate (module M00568, partly present):
1) Catechol <=> cis,cis-Muconate. Catechol + Oxygen <=> cis,cis-Muconate (R00817, EC 1.13.11.1). Catalysed by catechol 1,2-dioxygenase: catA (ABFU82_26145).
2) cis,cis-Muconate <=> (S)-5-Oxo-2,5-dihydrofuran-2-acetate. Reaction R06989.
3) (S)-5-Oxo-2,5-dihydrofuran-2-acetate <=> 2-Oxo-2,3-dihydrofuran-5-acetate (R06990, EC 5.3.3.4). Catalysed by muconolactone D-isomerase: catC (ABFU82_26140).
4) 2-Oxo-2,3-dihydrofuran-5-acetate <=> 3-Oxoadipate. Reaction R02991.

Further reactions:
* Acetyl-[acyl-carrier protein] + Malonyl-[acyl-carrier protein] <=> Acetoacetyl-[acp]. Acetyl-[acyl-carrier protein] + Malonyl-[acyl-carrier protein] <=> Acetoacetyl-[acp] + CO2 + Acyl-carrier protein (R04355, EC 2.3.1.179). Catalysed by 3-oxoacyl-[acyl-carrier-protein] synthase II: ABFU82_09965.
* Acetoacetyl-[acp] <=> (3R)-3-Hydroxybutanoyl-[acyl-carrier protein]. (3R)-3-Hydroxybutanoyl-[acyl-carrier protein] + NADP+ <=> Acetoacetyl-[acp] + NADPH + H+ (R04533, EC 1.1.1.100). Catalysed by 3-oxoacyl-[acyl-carrier protein] reductase: fabG (ABFU82_01155), ABFU82_05255, ABFU82_06905, ABFU82_20795.
* Butyryl-[acp] + Malonyl-[acyl-carrier protein] <=> 3-Oxohexanoyl-[acp]. Butyryl-[acp] + Malonyl-[acyl-carrier protein] <=> 3-Oxohexanoyl-[acp] + CO2 + Acyl-carrier protein (R04952, EC 2.3.1.179). Catalysed by 3-oxoacyl-[acyl-carrier-protein] synthase II: ABFU82_09965.
* 3-Oxohexanoyl-[acp] <=> (3R)-3-Hydroxyhexanoyl-[acyl-carrier protein]. (3R)-3-Hydroxyhexanoyl-[acyl-carrier protein] + NADP+ <=> 3-Oxohexanoyl-[acp] + NADPH + H+ (R04953, EC 1.1.1.100). Catalysed by 3-oxoacyl-[acyl-carrier protein] reductase: fabG, ABFU82_05255, ABFU82_06905, ABFU82_20795.
* Hexanoyl-[acp] + Malonyl-[acyl-carrier protein] <=> 3-Oxooctanoyl-[acp]. Hexanoyl-[acp] + Malonyl-[acyl-carrier protein] <=> 3-Oxooctanoyl-[acp] + CO2 + Acyl-carrier protein (R04957, EC 2.3.1.179). Catalysed by 3-oxoacyl-[acyl-carrier-protein] synthase II: ABFU82_09965.
* 3-Oxooctanoyl-[acp] <=> (3R)-3-Hydroxyoctanoyl-[acyl-carrier protein]. (3R)-3-Hydroxyoctanoyl-[acyl-carrier protein] + NADP+ <=> 3-Oxooctanoyl-[acp] + NADPH + H+ (R04536, EC 1.1.1.100). Catalysed by 3-oxoacyl-[acyl-carrier protein] reductase: fabG, ABFU82_05255, ABFU82_06905, ABFU82_20795.
* Octanoyl-[acp] + Malonyl-[acyl-carrier protein] <=> 3-Oxodecanoyl-[acp]. Octanoyl-[acp] + Malonyl-[acyl-carrier protein] <=> 3-Oxodecanoyl-[acp] + CO2 + Acyl-carrier protein (R04960, EC 2.3.1.179). Catalysed by 3-oxoacyl-[acyl-carrier-protein] synthase II: ABFU82_09965.
* 3-Oxodecanoyl-[acp] <=> (3R)-3-Hydroxydecanoyl-[acyl-carrier protein]. (3R)-3-Hydroxydecanoyl-[acyl-carrier protein] + NADP+ <=> 3-Oxodecanoyl-[acp] + NADPH (R04534, EC 1.1.1.100). Catalysed by 3-oxoacyl-[acyl-carrier protein] reductase: fabG, ABFU82_05255, ABFU82_06905, ABFU82_20795.
* Decanoyl-[acp] + Malonyl-[acyl-carrier protein] <=> 3-Oxododecanoyl-[acp]. Decanoyl-[acp] + Malonyl-[acyl-carrier protein] <=> 3-Oxododecanoyl-[acp] + CO2 + Acyl-carrier protein (R04963, EC 2.3.1.179). Catalysed by 3-oxoacyl-[acyl-carrier-protein] synthase II: ABFU82_09965.
* 3-Oxododecanoyl-[acp] <=> (3R)-3-Hydroxydodecanoyl-[acyl-carrier protein]. (3R)-3-Hydroxydodecanoyl-[acyl-carrier protein] + NADP+ <=> 3-Oxododecanoyl-[acp] + NADPH + H+ (R04964, EC 1.1.1.100). Catalysed by 3-oxoacyl-[acyl-carrier protein] reductase: fabG, ABFU82_05255, ABFU82_06905, ABFU82_20795.
* Dodecanoyl-[acyl-carrier protein] + Malonyl-[acyl-carrier protein] <=> 3-Oxotetradecanoyl-[acp]. Dodecanoyl-[acyl-carrier protein] + Malonyl-[acyl-carrier protein] <=> 3-Oxotetradecanoyl-[acp] + CO2 + Acyl-carrier protein (R04726, EC 2.3.1.179). Catalysed by 3-oxoacyl-[acyl-carrier-protein] synthase II: ABFU82_09965.
* 3-Oxotetradecanoyl-[acp] <=> (3R)-3-Hydroxytetradecanoyl-[acyl-carrier protein]. (3R)-3-Hydroxytetradecanoyl-[acyl-carrier protein] + NADP+ <=> 3-Oxotetradecanoyl-[acp] + NADPH + H+ (R04566, EC 1.1.1.100). Catalysed by 3-oxoacyl-[acyl-carrier protein] reductase: fabG, ABFU82_05255, ABFU82_06905, ABFU82_20795.
* Tetradecanoyl-[acp] + Malonyl-[acyl-carrier protein] <=> 3-Oxohexadecanoyl-[acp]. Tetradecanoyl-[acp] + Malonyl-[acyl-carrier protein] <=> 3-Oxohexadecanoyl-[acp] + CO2 + Acyl-carrier protein (R04968, EC 2.3.1.179). Catalysed by 3-oxoacyl-[acyl-carrier-protein] synthase II: ABFU82_09965.
* 3-Oxohexadecanoyl-[acp] <=> (3R)-3-Hydroxypalmitoyl-[acyl-carrier protein]. (3R)-3-Hydroxypalmitoyl-[acyl-carrier protein] + NADP+ <=> 3-Oxohexadecanoyl-[acp] + NADPH + H+ (R04543, EC 1.1.1.100). Catalysed by 3-oxoacyl-[acyl-carrier protein] reductase: fabG, ABFU82_05255, ABFU82_06905, ABFU82_20795.
* Acetyl-CoA <=> Malonyl-CoA. ATP + Acetyl-CoA + HCO3- <=> ADP + Orthophosphate + Malonyl-CoA (R00742, EC 6.4.1.2). Catalysed by acetyl-CoA/propionyl-CoA/long-chain acyl-CoA carboxylase, biotin carboxylase, biotin carboxyl carrier protein: ABFU82_13025.
* 3-Hydroxypropionyl-CoA <=> Propenoyl-CoA. 3-Hydroxypropionyl-CoA <=> Propenoyl-CoA + H2O (R03045, EC 4.2.1.17). Catalysed by enoyl-CoA hydratase: ABFU82_10850.
* Propanoyl-CoA <=> (S)-Methylmalonyl-CoA. ATP + Propanoyl-CoA + HCO3- <=> ADP + Orthophosphate + (S)-Methylmalonyl-CoA (R01859, EC 6.4.1.3). Catalysed by acetyl-CoA/propionyl-CoA/long-chain acyl-CoA carboxylase, biotin carboxylase, biotin carboxyl carrier protein: ABFU82_13025.
* (S)-Methylmalonyl-CoA <=> (R)-Methylmalonyl-CoA. (R)-Methylmalonyl-CoA <=> (S)-Methylmalonyl-CoA (R02765, EC 5.1.99.1). Catalysed by methylmalonyl-CoA/ethylmalonyl-CoA epimerase: mce (ABFU82_03765).
* Long-chain trans-2-enoyl-[acyl-carrier protein] => Long-chain acyl-[acyl-carrier protein]. Long-chain acyl-[acyl-carrier protein] + NAD+ <=> Long-chain trans-2-enoyl-[acyl-carrier protein] + NADH + H+ (R13261, EC 1.3.1.118). Catalysed by meromycolic acid enoyl-[acyl-carrier protein] reductase: fabI (ABFU82_06125).
* Very-long-chain trans-2-enoyl-[acyl-carrier protein] => Very-long-chain acyl-[acyl-carrier protein]. Very-long-chain acyl-[acyl-carrier protein] + NAD+ <=> Very-long-chain trans-2-enoyl-[acyl-carrier protein] + NADH + H+ (R13265, EC 1.3.1.118). Catalysed by meromycolic acid enoyl-[acyl-carrier protein] reductase: fabI.
